Lipopolysaccharide biosynthesis in Escherichia coli DEC2C
Subsystem of AGORA2 Escherichia coli DEC2C, a genome-scale metabolic model of Escherichia coli DEC2C, version 2.01. It holds 31 reactions and 30 genes.

reaction | equation | compartment | EC | gene rule | PMID
Glucosyltransferase IV, reversible | phosphate + Sucrose <-> D-Fructose + D-Glucose 1-phosphate | cytosol | 2.4.1.- | WP_000810472.1 | -
3-deoxy-D-manno-octulosonic-acid 8-phosphate synthease, reversible | D-Arabinose 5-phosphate + H2O + Phosphoenolpyruvate <-> 3-Deoxy-D-manno-octulosonate 8-phosphate + phosphate | cytosol | 2.5.1.55 | BF07_RS18340 | -
3-deoxy-manno-octulosonate-8-phosphatase | H2O + 3-Deoxy-D-manno-octulosonate 8-phosphate -> 3-Deoxy-D-manno-2-octulosonate + phosphate | cytosol | 3.1.3.45 | BF07_RS07380 | -
3-deoxy-manno-octulosonate cytidylyltransferase | CTP + 3-Deoxy-D-manno-2-octulosonate -> CMP-3-deoxy-D-manno-octulosonate + Diphosphate | cytosol | 2.7.7.38 | (WP_000011611.1 or BF07_RS19730) or (BF07_RS23470 or WP_000922439.1) | -
3-deoxy-D-manno-octulosonic acid transferase | CMP-3-deoxy-D-manno-octulosonate + KDO-lipid IV(A) <-> CMP + H+ + KDO(2)-lipid IV(A) | cytosol | 2.4.99.13 | - | -
Endotoxin Synthesis (lauroyl transferase) | Dodecanoyl-ACP (n-C12:0ACP) + KDO(2)-lipid IV(A) -> acyl carrier protein + KDO(2)-lipid IV(A) with laurate | cytosol | 2.3.1.- | BF07_RS11735 or BF07_RS14480 or BF07_RS19040 | -
Endotoxin Synthesis (myristoyl transferase) | KDO(2)-lipid IV(A) with laurate + Myristoyl-ACP (n-C14:0ACP) -> acyl carrier protein + KDO(2)-lipid (A) | cytosol | 2.3.1.- | - | -
heptosyltransferase I (LPS core synthesis) | ADP-L-glycero-D-manno-heptose + KDO(2)-lipid (A) -> ADP + H+ + heptosyl-kdo2-lipidA | cytosol | 2.4.1.- | BF07_RS05415 | -
heptosyltransferase II (LPS core synthesis) | ADP-L-glycero-D-manno-heptose + heptosyl-kdo2-lipidA -> ADP + H+ + heptosyl-heptosyl-kdo2-lipidA | cytosol | 2.4.1.- | BF07_RS05420 | -
LPS heptose kinase I (LPS core synthesis) | ATP + heptosyl-heptosyl-kdo2-lipidA -> ADP + H+ + phospho-heptosyl-heptosyl-kdo2-lipidA | cytosol | 2.7.1.166 | BF07_RS05380 | -
heptosyltransferase III (LPS core synthesis) | ADP-L-glycero-D-manno-heptose + phospho-heptosyl-heptosyl-kdo2-lipidA -> ADP + H+ + heptosyl-phospho-heptosyl-heptosyl-kdo2-lipidA | cytosol | 2.4.1.- | - | -
LPS heptose kinase II (LPS core synthesis) | ATP + heptosyl-phospho-heptosyl-heptosyl-kdo2-lipidA -> ADP + H+ + phospho-heptosyl-phospho-heptosyl-heptosyl-kdo2-lipidA | cytosol | 2.7.1.167 | BF07_RS05400 | -
3-deoxy-D-manno-octulosonic acid transferase III (LPS core biosynthesis) | CMP-3-deoxy-D-manno-octulosonate + phospho-heptosyl-phospho-heptosyl-heptosyl-kdo2-lipidA -> CMP + H+ + kdo-phospho-heptosyl-phospho-heptosyl-heptosyl-kdo2-lipidA | cytosol | 2.4.99.12 | BF07_RS05405 | -
rhamnosyltransferase I (LPS core biosynthesis) | dTDP-L-rhamnose + kdo-phospho-heptosyl-phospho-heptosyl-heptosyl-kdo2-lipidA -> dTDP + H+ + inner core oligosaccharide lipid A (E coli) | cytosol | 2.4.1.- | - | -
glucosyltransferase I (LPS core synthesis) | inner core oligosaccharide lipid A (E coli) + UDPglucose -> glucosyl-inner core oligosaccharide lipid A + H+ + UDP | cytosol | 2.4.1.- | BF07_RS05375 | -
galactosyltransferase I (LPS core synthesis) | glucosyl-inner core oligosaccharide lipid A + UDPglucose -> galactosyl-glucosyl-inner core oligosaccharide lipid A + H+ + UDP | cytosol | 2.4.1.- | BF07_RS05390 | -
glucosyltransferase II (LPS core synthesis) | galactosyl-glucosyl-inner core oligosaccharide lipid A + UDPglucose -> glucosyl-galactosyl-glucosyl-inner core oligosaccharide lipid A + H+ + UDP | cytosol | 2.4.1.- | - | -
glucosyltransferase III (LPS core synthesis) | glucosyl-galactosyl-glucosyl-inner core oligosaccharide lipid A + UDPglucose -> glucosyl-glucosyl-galactosyl-glucosyl-inner core oligosaccharide lipid A + H+ + UDP | cytosol | 2.4.1.- | - | -
heptosyltransferase IV (LPS core synthesis) | ADP-L-glycero-D-manno-heptose + glucosyl-glucosyl-galactosyl-glucosyl-inner core oligosaccharide lipid A -> ADP + core oligosaccharide lipid A + H+ | cytosol | 2.4.1.56 | BF07_RS0126800 | -
3-deoxy-D-manno-octulosonic acid transferase | CMP-3-deoxy-D-manno-octulosonate + 2,3,23-Tetrakis(beta-hydroxymyristoyl)-D-glucosaminyl-1,6-beta-D-glucosamine 1,4-bisphosphate -> CMP + H+ + KDO-lipid IV(A) | cytosol | 2.4.99.12 | - | -
sedoheptulose 7-phosphate isomerase (reversible) | Sedoheptulose 7-phosphate <-> D-Glycero-D-manno-heptose 7-phosphate | cytosol | 5.3.1.- | - | -
D-glycero-D-manno-heptose 7-phosphate kinase | ATP + D-Glycero-D-manno-heptose 7-phosphate -> ADP + D-Glycero-D-manno-heptose 1,7-bisphosphate + H+ | cytosol | 2.7.1.167, 2.7.7.70 | - | -
D-glycero-D-manno-heptose 1,7-bisphosphate phosphatase | D-Glycero-D-manno-heptose 1,7-bisphosphate + H2O -> D-Glycero-D-manno-heptose 1-phosphate + phosphate | cytosol | 3.1.3.82, 3.1.3.83 | BF07_RS23340 or WP_001298457.1 | -
D-glycero-D-manno-hepose 1-phosphate adenyltransferase | ATP + D-Glycero-D-manno-heptose 1-phosphate + H+ -> ADP-D-glycero-D-manno-heptose + Diphosphate | cytosol | 2.7.1.167, 2.7.7.70 | - | -
ADP-D-glycero-D-manno-heptose epimerase | ADP-D-glycero-D-manno-heptose -> ADP-L-glycero-D-manno-heptose | cytosol | 5.1.3.20 | BF07_RS05425 or WP_001339507.1 | -
dTDP-4-dehydrorhamnose reductase, reversible | dTDP-4-dehydro-6-deoxy-L-mannose(2-) + H+ + NADPH <-> dTDP-L-rhamnose + NADP+ | cytosol | 1.1.1.133 | - | -
UDP-3-O-acetylglucosamine deacetylase | H2O + UDP-3-O-(3-hydroxytetradecanoyl)-N-acetylglucosamine -> Acetate + UDP-3-O-(3-hydroxytetradecanoyl)-D-glucosamine | cytosol | 3.5.1.108 | WP_000595482.1 or BF07_RS23855 | -
UDP-3-O-(3-hydroxymyristoyl)glucosamine acyltransferase | (R)-3-Hydroxytetradecanoyl-[acyl-carrier protein] + UDP-3-O-(3-hydroxytetradecanoyl)-D-glucosamine -> acyl carrier protein + H+ + UDP-2,3-bis(3-hydroxytetradecanoyl)glucosamine | cytosol | 2.3.1.191 | BF07_RS23450 | -
Lipid A disaccaride synthase | 2,3-Bis(3-hydroxytetradecanoyl)-beta-D-glucosaminyl 1-phosphate + UDP-2,3-bis(3-hydroxytetradecanoyl)glucosamine -> H+ + Lipid A Disaccharide + UDP | cytosol | 2.4.1.182 | WP_000139674.1 or BF07_RS23435 | -
Tetraacyldisaccharide 4kinase | ATP + Lipid A Disaccharide -> ADP + H+ + 2,3,23-Tetrakis(beta-hydroxymyristoyl)-D-glucosaminyl-1,6-beta-D-glucosamine 1,4-bisphosphate | cytosol | 2.7.1.130 | WP_000570553.1 or BF07_RS19745 | -
UDP-sugar hydrolase | H2O + UDP-2,3-bis(3-hydroxytetradecanoyl)glucosamine -> 2 H+ + 2,3-Bis(3-hydroxytetradecanoyl)-beta-D-glucosaminyl 1-phosphate + UMP | cytosol | 3.6.1.45 | BF07_RS21885 | -